EMBL GEMs Lactobacillus lindneri TMW 1 481: Amino acids and related molecules
Organism: Lactobacillus lindneri TMW 1 481
7 reactions and 5 genes.
The model file names no subsystems; reactions are grouped by the subsystem or pathway that their identifiers have in BiGG, VMH, KEGG or MetaCyc, so a group may be only a fragment of its pathway.

- Acetyl-CoA + H2O + 2,3,4,5-Tetrahydrodipicolinate => CoA + N Acetyl L 2 amino 6 oxopimelate in the cytosol. Tetrahydrodipicolinate acetyltransferase (EC 2.3.1.-, 2.3.1.89), encoded by dapD [WP_054646771_1].
- L-Glutamate + N Acetyl L 2 amino 6 oxopimelate => 2-Oxoglutarate + N6 Acetyl LL 2 6 diaminopimelate in the cytosol. Acetyl L L diaminopimelate aminotransferase, encoded by AYR60_RS01265 [WP_056997553_1].
- H2O + N6 Acetyl LL 2 6 diaminopimelate <=> LL-2,6-Diaminoheptanedioate + Acetate in the cytosol. N6 acetyl LL 2 6 diaminoheptanedioate amidohydrolase, encoded by AYR60_RS02265 [WP_054646770_1].
- H2O + S-Ribosyl-L-homocysteine => L-Homocysteine + D-Ribose in the cytosol. 5 deoxyribos 5 ylhomocysteinase (EC 4.4.1.21), no gene assigned.
- L-Aspartate + 2-keto-4-methylthiobutyrate => L-Methionine + Oxaloacetate in the cytosol. 2 keto 4 methylthiobutyrate transamination, encoded by AYR60_RS01345 [WP_054646560_1].
- Hydrogen peroxide + L-Methionine => H2O + L Methionine S oxide in the cytosol. L methionine S oxide reductase  H2O2, encoded by msrA [WP_054646177_1].
- Reduced thioredoxin + L Methionine S oxide => H2O + L-Methionine + Oxidized thioredoxin in the cytosol. L methionine S oxide reductase  trdrd (EC 1.8.4.13, 1.8.4.14), encoded by msrA [WP_054646177_1].